One subsystem of AGORA2 Streptococcus agalactiae BSU165, a genome-scale metabolic model of Streptococcus agalactiae BSU165, version 2.01: 22 reactions and 21 genes.

1. Carbamoyl-Phosphate Synthase (Glutamine-Hydrolysing), EC 6.3.5.5
   2 ATP + L-glutamine + Water + Bicarbonate -> 2 ADP + Carbamoyl phosphate + L-glutamate + 2 proton + hydrogenphosphate  (cytosol)
   Genes: 1154831.3.1458_4.peg or 1154831.3.1459_1.peg or 1154831.3.1897_1.peg or 1154831.3.1898_4.peg
   Rhea 18636; KEGG R00575; MetaNetX MNXR96485

2. aspartate carbamoyltransferase, EC 2.1.3.2
   L-aspartate + Carbamoyl phosphate -> N-Carbamoyl-L-aspartate + proton + hydrogenphosphate  (cytosol)
   Genes: 1154831.3.1899_5.peg
   Rhea 20016; KEGG R01397; MetaNetX MNXR96080

3. Dihydroorotase, EC 3.5.2.3
   (S)-dihydroorotate + Water <-> N-Carbamoyl-L-aspartate + proton  (cytosol)
   Genes: 1154831.3.1879_6.peg or 1154831.3.1900_6.peg or 1154831.3.437_6.peg
   Rhea 24299; KEGG R01993; MetaNetX MNXR97428

4. CTP Synthase (Glutamine), EC 6.3.4.2
   ATP + L-glutamine + Water + UTP -> ADP + CTP + L-glutamate + 2 proton + hydrogenphosphate  (cytosol)
   Genes: 1154831.3.709_19.peg
   Rhea 26429; KEGG R00573; MetaNetX MNXR96945

5. Fumarate dependent DHORD, EC 1.3.98.1
   (S)-dihydroorotate + Fumarate -> Orotate + Succinate  (cytosol)
   Genes: 1154831.3.1686_9.peg

6. Orotidine-5-phosphate pyrophosphate phosphoribosyltransferase, EC 2.4.2.10
   Orotate + 5-Phospho-alpha-D-ribose 1-diphosphate -> Orotidine 5-phosphate + Diphosphate  (cytosol)
   Genes: 1154831.3.1901_13.peg
   MetaNetX MNXR69599

7. Orotidine-5-Phosphate Decarboxylase, EC 4.1.1.23
   proton + Orotidine 5-phosphate -> Carbon dioxide + UMP  (cytosol)
   Genes: 1154831.3.1902_14.peg
   Rhea 11599; KEGG R00965; MetaNetX MNXR102190

8. Uridine Kinase (ATP:Uridine), EC 2.7.1.213, 2.7.1.48
   ATP + Uridine -> ADP + proton + UMP  (cytosol)
   Genes: SAG0106_RS117690 or udk
   KEGG R00964; MetaNetX MNXR105162

9. cytidine kinase (dCTP:Cytidine), EC 2.7.1.48
   Cytidine + dCTP -> CMP + dCDP + proton  (cytosol)
   Genes: SAG0106_RS117690
   MetaNetX MNXR73903

10. cytidine kinase (dUTP:Cytidine), EC 2.7.1.48
   Cytidine + dUTP -> CMP + dUDP + proton  (cytosol)
   Genes: SAG0106_RS117690
   MetaNetX MNXR73904

11. cytidine kinase (dATP:Cytidine), EC 2.7.1.48
   Cytidine + dATP -> CMP + dADP + proton  (cytosol)
   Genes: SAG0106_RS117690
   MetaNetX MNXR59265

12. cytidine kinase (dGTP:Cytidine), EC 2.7.1.48
   Cytidine + dGTP -> CMP + dGDP + proton  (cytosol)
   Genes: SAG0106_RS117690
   MetaNetX MNXR73843

13. cytidine kinase (dTTP:Cytidine), EC 2.7.1.48
   Cytidine + dTTP -> CMP + dTDP + proton  (cytosol)
   Genes: SAG0106_RS117690
   MetaNetX MNXR73844

14. uridine kinase (GTP:Uridine), EC 2.7.1.48
   GTP + Uridine -> GDP + proton + UMP  (cytosol)
   Genes: SAG0106_RS117690 or udk
   KEGG R00968; MetaNetX MNXR105163

15. uridine kinase (ITP:Uridine), EC 2.7.1.48
   ITP(3-) + Uridine -> proton + IDP(3-) + UMP  (cytosol)
   Genes: SAG0106_RS117690 or udk
   KEGG R00970; MetaNetX MNXR105164

16. uridine kinase (UTP:Uridine), EC 2.7.1.48
   Uridine + UTP -> proton + UDP + UMP  (cytosol)
   Genes: SAG0106_RS117690
   MetaNetX MNXR73712

17. uridine kinase (dCTP:Uridine), EC 2.7.1.48
   dCTP + Uridine -> dCDP + proton + UMP  (cytosol)
   Genes: SAG0106_RS117690
   MetaNetX MNXR73895

18. uridine kinase (dUTP:Uridine), EC 2.7.1.48
   dUTP + Uridine -> dUDP + proton + UMP  (cytosol)
   Genes: SAG0106_RS117690
   MetaNetX MNXR73896

19. uridine kinase (dATP:Uridine), EC 2.7.1.48
   dATP + Uridine -> dADP + proton + UMP  (cytosol)
   Genes: SAG0106_RS117690
   MetaNetX MNXR59266

20. uridine kinase (dGTP:Uridine), EC 2.7.1.48
   dGTP + Uridine -> dGDP + proton + UMP  (cytosol)
   Genes: SAG0106_RS117690
   MetaNetX MNXR73814

21. uridine kinase (dTTP:Uridine), EC 2.7.1.48
   dTTP + Uridine -> dTDP + proton + UMP  (cytosol)
   Genes: SAG0106_RS117690
   MetaNetX MNXR73845

22. yUMP synthetase, EC 4.2.1.70
   alpha-D-Ribose 5-phosphate + uracil <-> Water + Pseudouridine 5-phosphate  (cytosol)
   Genes: (SAG0106_RS113170 and SAG0106_RS118605) or (unknown gene and SAG0106_RS115000 and unknown genes and (SAG0106_RS121480 or SAG0106_RS117810) and (SAG0106_RS119545 or WP_001222207.1))
   MetaNetX MNXR70083

Genes: 1154831.3.1899_5.peg, 1154831.3.1458_4.peg, 1154831.3.1459_1.peg, 1154831.3.1897_1.peg, 1154831.3.1898_4.peg, 1154831.3.709_19.peg, 1154831.3.1686_9.peg, 1154831.3.1879_6.peg, 1154831.3.1900_6.peg, 1154831.3.437_6.peg, 1154831.3.1902_14.peg, 1154831.3.1901_13.peg, SAG0106_RS117690, udk, SAG0106_RS113170, SAG0106_RS118605, SAG0106_RS115000, SAG0106_RS121480, SAG0106_RS117810, SAG0106_RS119545, WP_001222207.1

Subsystem: Pyrimidine synthesis